manualGapfilling (sysbiolux/ISB705MetabolicNetworkModeling), a genome-scale metabolic model of Arabidopsis thaliana: subsystems with one or two reactions (part 2 of 2)

Inositol metabolism
1. methylmalonate-semialdehyde dehydrogenase, putative (R00705_c)
   3-Oxopropanoate + CoA_c + NAD+ -> Acetyl-CoA + CO2_c + H+_c + NADH  (unknownCompartment3)
   Note: GENE_LIST:
Gene Name:
Enzyme Name: methylmalonate-semialdehyde dehydrogenase, putative
EC: 1.2.1.18

Novobiocin biosynthesis
1. aspartate aminotransferase, cytoplasmic isozyme 2 / transaminase A (ASP4) (R00734_c)
   2-Oxoglutarate_c + L-Tyrosine <-> 3-(4-Hydroxyphenyl)pyruvate + L-Glutamate_c  (unknownCompartment3)
   Note: GENE_LIST:
Gene Name:
Enzyme Name: aspartate aminotransferase, cytoplasmic isozyme 2 / transaminase A (ASP4)
EC: 2.6.1.57

Benzoate degradation via hydroxylation
1. acetyl-CoA C-acyltransferase, putative / 3-ketoacyl-CoA thiolase, putative (R00829_c)
   3-Oxoadipyl-CoA + CoA_c -> Acetyl-CoA + Succinyl-CoA  (unknownCompartment3)
   Note: GENE_LIST:
Gene Name:
Enzyme Name: acetyl-CoA C-acyltransferase, putative / 3-ketoacyl-CoA thiolase, putative
EC: 2.3.1.174
2. omega-3 fatty acid desaturase, chloroplast (FAD7) (FADD) (R01303_c)
   4-Hydroxybenzoate + Acceptor + H2O_c -> 4-Hydroxybenzaldehyde + Oxygen_c + Reduced acceptor  (unknownCompartment3)
   Genes: PDS3 [AT4G14210]
   Note: GENE_LIST: AT4G14210
Gene Name:
Enzyme Name: omega-3 fatty acid desaturase, chloroplast (FAD7) (FADD)
EC: 1.14.99.-

Streptomycin biosynthesis
1. inositol-3-phosphate synthase isozyme 2 / myo-inositol-1-phosphate synthase 2 / MI-1-P synthase 2 / IPS 2 (R00840_c)
   Inositol 1-phosphate <-> D-Glucose 6-phosphate  (unknownCompartment3)
   Genes: MIPS2 [AT2G22240] or MIPS1 [AT4G39800] or MIPS3 [AT5G10170]
   Note: GENE_LIST: AT2G22240 AT4G39800 AT5G10170
Gene Name:
Enzyme Name: inositol-3-phosphate synthase isozyme 2 / myo-inositol-1-phosphate synthase 2 / MI-1-P synthase 2 / IPS 2
EC: 5.5.1.4
2. NAD-dependent epimerase/dehydratase family protein (R06513_c)
   dTDP-glucose <-> 4,6-Dideoxy-4-oxo-dTDP-D-glucose + H2O_c  (unknownCompartment3)
   Genes: UXS5 [AT3G46440] or UXS1 [AT3G53520]
   Note: GENE_LIST: AT3G46440 AT3G53520
Gene Name:
Enzyme Name: NAD-dependent epimerase/dehydratase family protein
EC: 4.2.1.46

Synthesis and degradation of ketone bodies
1. hydroxymethylglutaryl-CoA lyase, putative / 3-hydroxy-3-methylglutarate-CoA lyase, putative / HMG-CoA lyase, putative (R01360_c)
   (S)-3-Hydroxy-3-methylglutaryl-CoA <-> Acetoacetate + Acetyl-CoA  (unknownCompartment3)
   Genes: AT2G26800
   Note: GENE_LIST: AT2G26800
Gene Name:
Enzyme Name: hydroxymethylglutaryl-CoA lyase, putative / 3-hydroxy-3-methylglutarate-CoA lyase, putative / HMG-CoA lyase, putative
EC: 4.1.3.4
2. hydroxymethylglutaryl-CoA synthase / HMG-CoA synthase / 3-hydroxy-3-methylglutaryl coenzyme A synthase (R01978_c)
   (S)-3-Hydroxy-3-methylglutaryl-CoA + CoA_c <-> Acetoacetyl-CoA + Acetyl-CoA + H2O_c  (unknownCompartment3)
   Genes: HMGS [AT4G11820]
   Note: GENE_LIST: AT4G11820
Gene Name:
Enzyme Name: hydroxymethylglutaryl-CoA synthase / HMG-CoA synthase / 3-hydroxy-3-methylglutaryl coenzyme A synthase
EC: 2.3.3.10

Phenylalanine, tyrosine and tryptophan biosynthesis (phenylalanine)
1. Prephenate hydro-lyase (decarboxylating) (R01373N_c)
   Prephenate -> CO2_c + H2O_c + Phenylpyruvate  (unknownCompartment3)
   Note: GENE_LIST:
Gene Name:
Enzyme Name: Prephenate hydro-lyase (decarboxylating)
EC: 4.2.1.91
2. shikimate:NAD+ 3-oxidoreductase (R06847_c)
   NAD+ + Shikimate <-> 3-Dehydroshikimate + H+_c + NADH  (unknownCompartment3)
   Note: GENE_LIST:
Gene Name:
Enzyme Name: shikimate:NAD+ 3-oxidoreductase
EC: 1.1.1.282

Phenylalanine, tyrosine and tryptophan biosynthesis Phenylalanine, tyrosine and tryptophan biosynthesis (phenylalanine)
1. enolase, putative (R03084_c)
   3-Dehydroquinate <-> 3-Dehydroshikimate + H2O_c  (unknownCompartment3)
   Genes: ENO1 [AT1G74030] or LOS2 [AT2G36530] or MEE32 [AT3G06350]
   Note: GENE_LIST: AT1G74030 AT2G36530 AT3G06350
Gene Name:
Enzyme Name: 3-Dehydroquinate hydro-lyase enolase, putative
EC: 4.2.1.10 4.2.1.11

Alkaloid biosynthesis I
1. 2,3-biphosphoglycerate-independent phosphoglycerate mutase family protein / phosphoglyceromutase family protein (R03341_c)
   3-(4-Hydroxyphenyl)pyruvate -> 4-Hydroxyphenylacetaldehyde + CO2_c  (unknownCompartment3)
   Note: GENE_LIST:
Gene Name:
Enzyme Name: 2,3-biphosphoglycerate-independent phosphoglycerate mutase family protein / phosphoglyceromutase family protein
EC: 4.1.1.80

Alanine and aspartate metabolism
1. aspartyl-tRNA synthetase, putative / aspartate--tRNA ligase, putative (R03647_c)
   ATP_c + L-Aspartate_c + tRNA(Asn)_c -> AMP_c + L-Aspartyl-tRNA(Asn)_c + Pyrophosphate_c  (unknownCompartment3)
   Note: GENE_LIST:
Gene Name:
Enzyme Name: aspartyl-tRNA synthetase, putative / aspartate--tRNA ligase, putative
EC: 6.1.1.23

Ethylbenzene degradation
1. ketose-bisphosphate aldolase class-II family protein (R05352_c)
   1-Phenylethanol -> Acetophenone + 2 H+_c + 2 e-  (unknownCompartment3)
   Genes: AT1G18270 or AT3G03330 or IBR1 [AT4G05530]
   Note: GENE_LIST: AT1G18270 AT3G03330 AT4G05530
Gene Name:
Enzyme Name: ketose-bisphosphate aldolase class-II family protein
EC: 1.1.-.-
2. branched chain alpha-keto acid dehydrogenase E2 subunit (din3) (R05506_c)
   Benzoyl acetyl-CoA + CoA_c -> Acetyl-CoA + S-Benzoate coenzyme A  (unknownCompartment3)
   Genes: PKT4 [AT1G04710] or PKT3 [AT2G33150] or KAT5 [AT5G48880]
   Note: GENE_LIST: AT1G04710 AT2G33150 AT5G48880
Gene Name:
Enzyme Name: branched chain alpha-keto acid dehydrogenase E2 subunit (din3)
EC: 2.3.1.16

Nitrobenzene degradation
1. threonine aldolase family protein (R05648_c)
   H2O_c + cis-4-(1'-Hydroxynaphth-2'-yl)-2-oxobut-3-enoate -> 1-Hydroxy-2-naphthaldehyde + Pyruvate_c  (unknownCompartment3)
   Genes: THA2 [AT3G04520] or HPL1 [AT4G15440]
   Note: GENE_LIST: AT3G04520 AT4G15440
Gene Name:
Enzyme Name: threonine aldolase family protein
EC: 4.1.2.-
2. protein arginine N-methyltransferase family protein (R05657_c)
   1-Phenanthrol + CH3-R -> 1-Methoxyphenanthrene + R  (unknownCompartment3)
   Genes: AT1G50000 or PRMT1A [AT2G19670] or DIM1A [AT2G47420] or AT3G13180 or PRMT6 [AT3G20020] or AT3G27180 or PRMT7 [AT4G16570] or PRMT11 [AT4G29510] or AT5G57300 or DIM1B [AT5G66360]
   Note: GENE_LIST: AT1G50000 AT2G19670 AT2G47420 AT3G13180 AT3G20020 AT3G27180 AT4G16570 AT4G29510 AT5G57300 AT5G66360
Gene Name:
Enzyme Name: protein arginine N-methyltransferase family protein
EC: 2.1.1.-

Indole and ipecac alkaloid biosynthesis
1. hydrolase, alpha/beta fold family protein (R05825_c)
   H2O_c + Polyneuridine aldehyde -> 16-Epivellosimine + CO2_c + Methanol  (unknownCompartment3)
   Genes: ACL [AT2G23600] or MES3 [AT2G23610] or MES9 [AT4G37150] or MES5 [AT5G10300]
   Note: GENE_LIST: AT2G23600 AT2G23610 AT4G37150 AT5G10300
Gene Name:
Enzyme Name: hydrolase, alpha/beta fold family protein
EC: 3.1.1.78

Glycosphingolipid biosynthesis - ganglioseries
1. glycosyl hydrolase family 35 protein (R06010_c)
   GM1 + H2O_c -> GM2 + Galactose  (unknownCompartment3)
   Genes: BGAL2 [AT3G52840] or AT3G54440
   Note: GENE_LIST: AT3G52840 AT3G54440
Gene Name:
Enzyme Name: glycosyl hydrolase family 35 protein
EC: 3.2.1.23
2. glycosyl hydrolase family 20 protein (R06004_c)
   GM2 + H2O_c -> GM3 + N-Acetyl-D-galactosamine  (unknownCompartment3)
   Genes: HEXO2 [AT1G05590] or HEXO1 [AT3G55260]
   Note: GENE_LIST: AT1G05590 AT3G55260
Gene Name:
Enzyme Name: glycosyl hydrolase family 20 protein
EC: 3.2.1.52

Glycosphingolipid biosynthesis - lactoseries
1. galactoside 2-alpha-L-fucosyltransferase / xyloglucan alpha-(1,2)-fucosyltransferase (FUT1) (FT1) (R06156_c)
   GDP-L-fucose + Lc4Cer <-> GDP + IV2Fuc-Lc4Cer  (unknownCompartment3)
   Genes: FT1 [AT2G03220]
   Note: GENE_LIST: AT2G03220
Gene Name:
Enzyme Name: galactoside 2-alpha-L-fucosyltransferase / xyloglucan alpha-(1,2)-fucosyltransferase (FUT1) (FT1)
EC: 2.4.1.69
2. galactoside 2-alpha-L-fucosyltransferase / xyloglucan alpha-(1,2)-fucosyltransferase (FUT1) (FT1) (R06170_c)
   G00038 + GDP-L-fucose -> GDP + Type IB glycolipid  (unknownCompartment3)
   Genes: FT1 [AT2G03220]
   Note: GENE_LIST: AT2G03220
Gene Name:
Enzyme Name: galactoside 2-alpha-L-fucosyltransferase / xyloglucan alpha-(1,2)-fucosyltransferase (FUT1) (FT1)
EC: 2.4.1.69

Caprolactam degradation
1. IAA-amino acid hydrolase 1 (ILR1) (R06940_c)
   H2O_c + N-Cyclohexylformamide -> Cyclohexylamine + Formate  (unknownCompartment3)
   Genes: ILR1 [AT3G02875] or ATCES1 [AT4G22330] or ILL1 [AT5G56650]
   Note: GENE_LIST: AT3G02875 AT4G22330 AT5G56650
Gene Name:
Enzyme Name: IAA-amino acid hydrolase 1 (ILR1)
EC: 3.5.1.-
2. enoyl-CoA hydratase/isomerase family protein (R06942_c)
   5-Carboxy-2-pentenoyl-CoA + H2O_c -> (3S)-3-Hydroxyadipyl-CoA  (unknownCompartment3)
   Genes: MFP2 [AT3G06860] or ECHIA [AT4G16210] or AT4G16800 or AIM1 [AT4G29010]
   Note: GENE_LIST: AT3G06860 AT4G16210 AT4G16800 AT4G29010
Gene Name:
Enzyme Name: enoyl-CoA hydratase/isomerase family protein
EC: 4.2.1.17

Glycolysis
1. ATP:D-fructose-6-phosphate 1-phosphotransferase (R04779_c)
   ATP_c + beta-D-Fructose 6-phosphate -> ADP_c + beta-D-Fructose 1,6-bisphosphate  (unknownCompartment3)
   Genes: PFK5 [AT2G22480] or PFK3 [AT4G26270] or PFK1 [AT4G29220] or PFK6 [AT4G32840] or PFK7 [AT5G56630] or PFK4 [AT5G61580]
   Note: GENE_LIST: AT2G22480 AT4G26270 AT4G29220 AT4G32840 AT5G56630 AT5G61580
Gene Name:
Enzyme Name: ATP:D-fructose-6-phosphate 1-phosphotransferase
EC: 2.7.1.11
2. ATP:D-fructose-6-phosphate 1-phosphotransferase (R04779_p)
   ATP_p + beta-D-Fructose 6-phosphate -> ADP_p + beta-D-Fructose 1,6-bisphosphate  (unknownCompartment6)
   Genes: PFK5 [AT2G22480] or PFK3 [AT4G26270] or PFK1 [AT4G29220] or PFK6 [AT4G32840] or PFK7 [AT5G56630] or PFK4 [AT5G61580]
   Note: GENE_LIST: AT2G22480 AT4G26270 AT4G29220 AT4G32840 AT5G56630 AT5G61580
Gene Name:
Enzyme Name: ATP:D-fructose-6-phosphate 1-phosphotransferase
EC: 2.7.1.11

Gluconeogenesis
1. alpha-D-Glucose 6-phosphate phosphohydrolase (R01788_c)
   H2O_c + alpha-D-Glucose 6-phosphate_c -> Orthophosphate_c + alpha-D-Glucose_c  (unknownCompartment3)
   Note: GENE_LIST:
Gene Name:
Enzyme Name: alpha-D-Glucose 6-phosphate phosphohydrolase
EC: 3.1.3.9
2. alpha-D-Glucose 6-phosphate phosphohydrolase (R01788_p)
   H2O_p + alpha-D-Glucose 6-phosphate_p -> Orthophosphate_p + alpha-D-Glucose_p  (unknownCompartment6)
   Note: GENE_LIST:
Gene Name:
Enzyme Name: alpha-D-Glucose 6-phosphate phosphohydrolase
EC: 3.1.3.9

Pyrophosphate hydrolysis
1. Pyrophosphate phosphohydrolase (R00004_c)
   H2O_c + Pyrophosphate_c -> 2 Orthophosphate_c  (unknownCompartment3)
   Genes: PPa1 [AT1G01050] or AVP1 [AT1G15690] or PPa2 [AT2G18230] or PPa3 [AT2G46860] or PPa4 [AT3G53620] or PPa5 [AT4G01480]
   Note: GENE_LIST: AT1G01050 AT1G15690 AT2G18230 AT2G46860 AT3G53620 AT4G01480
Gene Name:
Enzyme Name: Pyrophosphate phosphohydrolase
EC: 3.6.1.1

Nitrogen metabolism (precursor for arginine)
1. ATP:carbamate phosphotransferase (R01395_c)
   ATP_c + Carbamate -> ADP_c + Carbamoyl phosphate  (unknownCompartment3)
   Note: GENE_LIST:
Gene Name:
Enzyme Name: ATP:carbamate phosphotransferase
EC: 2.7.2.2

Phenylalanine, tyrosine and tryptophan biosynthesis (triptophan)
1. Prephenate:NAD+ oxidoreductase(decarboxylating) (R01728_c)
   NAD+ + Prephenate -> 3-(4-Hydroxyphenyl)pyruvate + CO2_c + H+_c + NADH  (unknownCompartment3)
   Note: GENE_LIST:
Gene Name:
Enzyme Name: Prephenate:NAD+ oxidoreductase(decarboxylating)
EC: 1.3.1.43

Phenylalanine, tyrosine and tryptophan biosynthesis (tyrosine)
1. N-(5-Phospho-beta-D-ribosyl)anthranilate ketol-isomerase (R03509_c)
   N-(5-Phospho-D-ribosyl)anthranilate -> 1-(2-Carboxyphenylamino)-1'-deoxy-D-ribulose 5'-phosphate  (unknownCompartment3)
   Genes: PAI1 [AT1G07780] or PAI3 [AT1G29410] or PAI2 [AT5G05590]
   Note: GENE_LIST: AT1G07780 AT1G29410 AT5G05590
Gene Name:
Enzyme Name: N-(5-Phospho-beta-D-ribosyl)anthranilate ketol-isomerase
EC: 5.3.1.24

One carbon pool by folate (histidine)
1. 10-Formyltetrahydrofolate:5'-phosphoribosyl-5-amino-4-imidazolecarboxamide formyltransferase (R04560_c)
   1-(5'-Phosphoribosyl)-5-amino-4-imidazolecarboxamide + 10-Formyltetrahydrofolate -> 1-(5'-Phosphoribosyl)-5-formamido-4-imidazolecarboxamide + Tetrahydrofolate  (unknownCompartment3)
   Genes: AT2G35040
   Note: GENE_LIST: AT2G35040
Gene Name:
Enzyme Name: 10-Formyltetrahydrofolate:5'-phosphoribosyl-5-amino-4-imidazolecarboxamide formyltransferase
EC: 2.1.2.3

Purine metabolism (histidine)
1. IMP 1,2-hydrolase (decyclizing) (R01127_c)
   H2O_c + IMP <-> 1-(5'-Phosphoribosyl)-5-formamido-4-imidazolecarboxamide  (unknownCompartment3)
   Genes: AT2G35040
   Note: GENE_LIST: AT2G35040
Gene Name:
Enzyme Name: IMP 1,2-hydrolase (decyclizing)
EC: 3.5.4.10

4comaryl alcohol))
1. 4-Hydroxycinnamyl aldehyde:NADP+ oxidoreductase (CoA-cinnamoylating) (R01615_c)
   NADPH + p-Coumaroyl-CoA -> 4-Hydroxycinnamyl aldehyde + CoA_c + NADP+  (unknownCompartment3)
   Genes: CCR1 [AT1G15950] or CCR2 [AT1G80820]
   Note: GENE_LIST: AT1G15950 AT1G80820
Gene Name:
Enzyme Name: 4-Hydroxycinnamyl aldehyde:NADP+ oxidoreductase (CoA-cinnamoylating)
EC: 1.2.1.44

Sinapyl alcohol)) Phenylpropanoid biosynthesis
1. ferulate-5-hydroxylase (R07440_c)
   Ferulate + H+_c + NADPH + Oxygen_c -> 5-Hydroxyferulate + H2O_c + NADP+  (unknownCompartment3)
   Genes: FAH1 [AT4G36220] or CYP84A4 [AT5G04330] or CYP98A8 [AT1G74540] or CYP98A9 [AT1G74550] or CYP98A3 [AT2G40890] or AT3G24200 or DWF4 [AT3G50660] or BETA-OHASE 1 [AT4G25700] or BETA-OHASE 2 [AT5G52570]
   Note: GENE_LIST: AT1G74540 AT1G74550 AT2G40890 AT3G24200 AT3G50660 AT4G25700 AT4G36220 AT5G04330 AT5G52570
Gene Name: FAH1 no gene name found ath00940.gene
Enzyme Name: FAH1 (FERULATE-5-HYDROXYLASE 1); ferulate 5-hydroxylase cytochrome P450, putative / ferulate-5-hydroxylase, putative ferulate-5-hydroxylase
EC: 1.14.-.- 1.14.13.-

Sinapyl alcohol))
1. S-Adenosyl-L-methionine:3,4-dihydroxy-trans-cinnamate 3-O-methyltransferase (R02379_c)
   5-Hydroxyferulate + S-Adenosyl-L-methionine -> S-Adenosyl-L-homocysteine + Sinapate  (unknownCompartment3)
   Note: GENE_LIST:
Gene Name:
Enzyme Name: S-Adenosyl-L-methionine:3,4-dihydroxy-trans-cinnamate 3-O-methyltransferase
EC: 2.1.1.68
2. 2-Aminomuconate aminohydrolase (R02220_c)
   NADPH + Sinapoyl-CoA -> CoA_c + NADP+ + Sinapoyl aldehyde  (unknownCompartment3)
   Genes: CCR1 [AT1G15950] or CCR2 [AT1G80820]
   Note: GENE_LIST: AT1G15950 AT1G80820
Gene Name:
Enzyme Name: 2-Aminomuconate aminohydrolase
EC: 1.2.1.44

ATP and NADPH generate from light (overall reaction in chloroplast)
1. REner01_p
   3 ADP_p + 2 H2O_p + 2 NADP+ + 3 Orthophosphate_p + 8 hv_p -> 3 ATP_p + 2 H+_p + 2 NADPH + Oxygen_p  (unknownCompartment6)
   Note: GENE_LIST:
Gene Name:
Enzyme Name:
EC:

TCA cycle
1. enzyme N6-(dihydrolipoyl)lysine:NAD+ oxidoreductase; dihydrolipoyl dehydrogenase (R07618_m)
   NAD+ <-> Enzyme N6-(lipoyl)lysine + H+_m + NADH  (unknownCompartment5)
   Genes: mtLPD1 [AT1G48030] or LPD1 [AT3G16950] or mtLPD2 [AT3G17240] or AT4G16155
   Note: GENE_LIST: AT1G48030 AT3G16950 AT3G17240 AT4G16155
Gene Name:
Enzyme Name: enzyme N6-(dihydrolipoyl)lysine:NAD+ oxidoreductase; dihydrolipoyl dehydrogenase
EC: 1.8.1.4

Glucose isomeres
1. RN03_c
   Glucose <-> alpha-D-Glucose_c  (unknownCompartment3)
   Note: GENE_LIST:
Gene Name:
Enzyme Name:
EC:
2. RN03_p
   Glucose <-> alpha-D-Glucose_p  (unknownCompartment6)
   Note: GENE_LIST:
Gene Name:
Enzyme Name:
EC:

Catalase/peroxidase
1. CAT3 (R00009_x)
   2 H2O2_x -> 2 H2O_x + Oxygen_x  (unknownCompartment8)
   Genes: CAT3 [AT1G20620] or CAT1 [AT1G20630] or CAT2 [AT4G35090]
   Note: GENE_LIST: AT1G20620 AT1G20630 AT4G35090
Gene Name:
Enzyme Name: CAT3
EC: 1.11.1.6

Oxidative phosphorilation (overall in mitochondria)
1. RN04_m
   2.4 ADP_m + H+_m + NADH + 2.4 Orthophosphate_m + 0.5 Oxygen_m -> 2.4 ATP_m + H2O_m + NAD+  (unknownCompartment5)
   Note: GENE_LIST:
Gene Name:
Enzyme Name:
EC:
2. RN05_m
   1.5 ADP_m + FADH2 + 1.5 Orthophosphate_m + 0.5 Oxygen_m -> 1.5 ATP_m + FAD + H2O_m  (unknownCompartment5)
   Note: GENE_LIST:
Gene Name:
Enzyme Name:
EC:

Glycine, serine and threonine metabolism, photorespiration
1. alanine transaminase (R00372_x)
   2-Oxoglutarate_x + Glycine_x <-> Glyoxylate + L-Glutamate_x  (unknownCompartment8)
   Note: GENE_LIST:
Gene Name:
Enzyme Name: alanine transaminase
EC: 2.6.1.4

Glyoxylate and dicarboxylate metabolism, photorespiration
1. hydroxypyruvate reductase (R01388_x)
   D-Glycerate_x + NAD+_x <-> H+_x + Hydroxypyruvate + NADH_x  (unknownCompartment8)
   Note: GENE_LIST:
Gene Name:
Enzyme Name: hydroxypyruvate reductase
EC: 1.1.1.26 1.1.1.81

Ascorbate and alderate metabolism
1. non enzymatic reaction (RN06_c)
   2 Monodehydroascorbate_c <-> Ascorbate_c + L-Dehydroascorbate_c  (unknownCompartment3)
   Note: GENE_LIST:
Gene Name:
Enzyme Name: non enzymatic reaction
EC: NON ENZYMATIC REACTION

Ferredoxin transhydrogenase
1. Ferredoxin:NADP+ oxidoreductase (R01195_p)
   NADP+ + Reduced ferredoxin <-> H+_p + NADPH + Oxidized ferredoxin  (unknownCompartment6)
   Genes: FNR2 [AT1G20020] or RFNR2 [AT1G30510] or RFNR1 [AT4G05390] or AT4G32360 or FNR1 [AT5G66190]
   Note: GENE_LIST: AT1G20020 AT1G30510 AT4G05390 AT4G32360 AT5G66190
Gene Name:
Enzyme Name: Ferredoxin:NADP+ oxidoreductase
EC: 1.18.1.2
2. Ferredoxin:NAD oxidoreductase (R05875_p)
   NAD+ + Reduced ferredoxin <-> H+_p + NADH + Oxidized ferredoxin  (unknownCompartment6)
   Note: GENE_LIST:
Gene Name:
Enzyme Name: Ferredoxin:NAD oxidoreductase
EC: 1.18.1.3

Ether lipid metabolism
1. 1-Alkyl-2-acyl-sn-glycero-3-phosphate phosphohydrolase (R04162_c)
   2-Acyl-1-alkyl-sn-glycero-3-phosphate + H2O_c -> 1-Alkyl-2-acylglycerol + Orthophosphate_c  (unknownCompartment3)
   Note: GENE_LIST:
Gene Name:
Enzyme Name:
EC: 3.1.3.4

Inositol phosphate metabolism
1. MIOX1 (MYO-INISITOL OXYGENASE), oxidoreductase (R01184_c)
   Oxygen_c + myo-Inositol -> D-Glucuronate + H2O_c  (unknownCompartment3)
   Genes: MIOX1 [AT1G14520] or MIOX2 [AT2G19800] or MIOX4 [AT4G26260] or MIOX5 [AT5G56640]
   Note: GENE_LIST: AT1G14520 AT2G19800 AT4G26260 AT5G56640
Gene Name: MIOX1 MIOX2 MIOX4 MIOX5
Enzyme Name: MIOX1 (MYO-INISITOL OXYGENASE), oxidoreductase MIOX2 (MYO-INOSITOL OXYGENASE 2) MIOX4 (MYO-INOSITOL OXYGENASE 4) MIOX5 (MYO-INOSITOL OXYGENASE 5)
EC: 1.13.99.1

1,4-Dichlorobenzene degradation
1. SQP2 (Squalene monooxygenase 2); oxidoreductase (R07779_c)
   3,5-Dibromo-4-hydroxybenzonitrile + 2 H+_c + 2 NADPH + Oxygen_c -> 2,6-Dibromohydroquinone + H2O_c + Hydrogen cyanide + 2 NADP+  (unknownCompartment3)
   Genes: SQP2 [AT5G24140]
   Note: GENE_LIST: AT5G24140
Gene Name: SQP2
Enzyme Name: SQP2 (Squalene monooxygenase 2); oxidoreductase
EC: 1.14.13.50

Styrene degradation
1. NIT2 (NITRILASE 2) (R07855_c)
   2 H2O_c + Phenylacetonitrile -> NH3_c + Phenylacetic acid  (unknownCompartment3)
   Genes: NIT2 [AT3G44300] or NIT3 [AT3G44320] or NIT4 [AT5G22300]
   Note: GENE_LIST: AT3G44300 AT3G44320 AT5G22300
Gene Name: NIT2 NIT3 NIT4
Enzyme Name: NIT2 (NITRILASE 2) NIT3 (NITRILASE 3) NIT4 (NITRILASE 4)
EC: 3.5.5.1

Anthocyanin biosynthesis
1. UDP-glucoronosyl/UDP-glucosyl transferase family protein  [SP:sp:UGAGT_ARATH] (R07874_c)
   Pelargonidin 3-O-glucoside + UDP-glucose -> Pelargonin + UDP  (unknownCompartment3)
   Genes: AT4G14090
   Note: GENE_LIST: AT4G14090
Gene Name: no gene name found ath00942.gene
Enzyme Name: UDP-glucoronosyl/UDP-glucosyl transferase family protein  [SP:sp:UGAGT_ARATH]
EC: G14090 UDP-glucoronosyl/UDP-glucosyl transferase family protein  [SP:sp:UGAGT_ARATH
2. UDP-glucoronosyl/UDP-glucosyl transferase family protein  [SP:sp:UGAGT_ARATH] (R07911_c)
   Delphinidin 3-O-glucoside + UDP-glucose -> Delphin + UDP  (unknownCompartment3)
   Genes: AT4G14090
   Note: GENE_LIST: AT4G14090
Gene Name: no gene name found ath00942.gene
Enzyme Name: UDP-glucoronosyl/UDP-glucosyl transferase family protein  [SP:sp:UGAGT_ARATH]
EC: G14090 UDP-glucoronosyl/UDP-glucosyl transferase family protein  [SP:sp:UGAGT_ARATH